One subsystem of Male whole body metabolic reconstruction, Harvey. (Digital-Metabolic-Twin-Centre/gpuGEM), a genome-scale metabolic model of Homo sapiens: 47122 reactions and 439 genes (part 84 of 230).
The model file names no subsystems; reactions are grouped by the subsystem or pathway that their identifiers have in BiGG, VMH, KEGG or MetaCyc, so a group may be only a fragment of its pathway.

reaction | equation | compartment | EC | gene rule | PMID
Muscle_r2095 | Muscle_for [cytosol] + Muscle_pyr [extracellular space] ⇌ Muscle_pyr [cytosol] + Muscle_for [extracellular space] | several | - | SLC16A1 | -
Muscle_PYRt2r | Muscle_h [extracellular space] + Muscle_pyr [extracellular space] ⇌ Muscle_h [cytosol] + Muscle_pyr [cytosol] | several | - | SLC16A3 or SLC16A7 or SLC16A1 | -
Muscle_OAAt | Muscle_h [cytosol] + Muscle_oaa [cytosol] ⇌ Muscle_h [extracellular space] + Muscle_oaa [extracellular space] | several | - | - | -
Muscle_BALAPAT1tc | Muscle_h [extracellular space] + Muscle_ala_B [extracellular space] → Muscle_h [cytosol] + Muscle_ala_B [cytosol] | several | - | SLC36A1 | -
Muscle_r0899 | Muscle_ala_B [cytosol] ⇌ Muscle_ala_B [extracellular space] | several | - | - | -
Muscle_BALABETAtc | 2 Muscle_na1 [extracellular space] + Muscle_ala_B [extracellular space] + Muscle_cl [extracellular space] → 2 Muscle_na1 [cytosol] + Muscle_ala_B [cytosol] + Muscle_cl [cytosol] | several | - | SLC6A6 | -
Muscle_CE2026te | 3 Muscle_na1 [cytosol] + Muscle_cl [cytosol] + Muscle_CE2026 [cytosol] ⇌ 3 Muscle_na1 [extracellular space] + Muscle_cl [extracellular space] + Muscle_CE2026 [extracellular space] | several | - | SLC6A5 | -
Muscle_TAUBETAtc | 2 Muscle_na1 [extracellular space] + Muscle_cl [extracellular space] + Muscle_taur [extracellular space] → 2 Muscle_na1 [cytosol] + Muscle_cl [cytosol] + Muscle_taur [cytosol] | several | - | SLC6A6 | -
Muscle_CE4968te | 3 Muscle_na1 [cytosol] + Muscle_cl [cytosol] + Muscle_CE4968 [cytosol] ⇌ 3 Muscle_na1 [extracellular space] + Muscle_cl [extracellular space] + Muscle_CE4968 [extracellular space] | several | - | SLC6A5 | -
Muscle_CLI2tex | Muscle_cl [extracellular space] + 2 Muscle_i [cytosol] → Muscle_cl [cytosol] + 2 Muscle_i [extracellular space] | several | - | SLC26A4 | -
Muscle_SO4CLtex2 | Muscle_cl [cytosol] + 2 Muscle_so4 [extracellular space] → Muscle_cl [extracellular space] + 2 Muscle_so4 [cytosol] | several | - | SLC26A6 or SLC26A6 or SLC26A6 | -
Muscle_BALAPAT1tc2 | 2 Muscle_na1 [extracellular space] + Muscle_cl [extracellular space] + Muscle_cala [extracellular space] ⇌ 2 Muscle_na1 [cytosol] + Muscle_cl [cytosol] + Muscle_cala [cytosol] | several | - | - | -
Muscle_56DURAt | Muscle_na1 [cytosol] + Muscle_56dura [cytosol] ⇌ Muscle_na1 [extracellular space] + Muscle_56dura [extracellular space] | several | - | - | -
Muscle_GSNt4 | Muscle_na1 [extracellular space] + Muscle_gsn [extracellular space] → Muscle_na1 [cytosol] + Muscle_gsn [cytosol] | several | - | SLC28A2 or SLC28A3 | -
Muscle_LPIPECOLt | Muscle_na1 [cytosol] + Muscle_Lpipecol [cytosol] ⇌ Muscle_na1 [extracellular space] + Muscle_Lpipecol [extracellular space] | several | - | - | -
Muscle_EX_Lpipecol(e)_[bc] | Muscle_Lpipecol [extracellular space] ⇌ Lpipecol [bc] | several | - | - | -
Kidney_EX_Lpipecol(e)_[bc] | Lpipecol [bc] → Kidney_Lpipecol [extracellular space] | several | - | - | -
Kidney_EX_Lpipecol(e)_[bcK] | Kidney_Lpipecol [extracellular space] → Kidney_Lpipecol [bcK] | several | - | - | -
Kidney_EX_Lpipecol[bcK]_[bc] | Kidney_Lpipecol [bcK] → Lpipecol [bc] | several | - | - | -
Kidney_EX_Lpipecol(e)_[u] | Kidney_Lpipecol [extracellular space] → Lpipecol [compartment u] | several | - | - | -
Muscle_INSt4 | Muscle_na1 [extracellular space] + Muscle_ins [extracellular space] → Muscle_na1 [cytosol] + Muscle_ins [cytosol] | several | - | SLC28A2 or SLC28A3 | -
Muscle_INSt | Muscle_ins [extracellular space] ⇌ Muscle_ins [cytosol] | several | - | SLC29A2 or SLC29A1 | -
Muscle_NACASPt | 3 Muscle_na1 [cytosol] + Muscle_Nacasp [cytosol] ⇌ 3 Muscle_na1 [extracellular space] + Muscle_Nacasp [extracellular space] | several | - | - | -
Muscle_LEUt4 | Muscle_na1 [extracellular space] + Muscle_leu_L [extracellular space] → Muscle_na1 [cytosol] + Muscle_leu_L [cytosol] | several | - | SLC38A1 or SLC7A3 or SLC3A2 or SLC7A2 or SLC7A1 or SLC6A14 or SLC38A4 or (SLC6A19 and CLTRN) or (SLC6A19 and ACE2) | -
Muscle_LEUt5m | Muscle_leu_L [cytosol] ⇌ Muscle_leu_L [mitochondrion] | several | - | - | -
Muscle_LEUtec | Muscle_leu_L [extracellular space] ⇌ Muscle_leu_L [cytosol] | several | - | SLC43A1 or SLC43A2 | -
Muscle_METLEUex | Muscle_leu_L [cytosol] + Muscle_met_L [extracellular space] → Muscle_met_L [cytosol] + Muscle_leu_L [extracellular space] | several | - | SLC3A2 and SLC7A5 | -
Muscle_r1590 | Muscle_ser_L [extracellular space] + Muscle_leu_L [cytosol] ⇌ Muscle_ser_L [cytosol] + Muscle_leu_L [extracellular space] | several | - | SLC7A5 | -
Muscle_r1611 | Muscle_leu_L [cytosol] + Muscle_trp_L [extracellular space] ⇌ Muscle_leu_L [extracellular space] + Muscle_trp_L [cytosol] | several | - | SLC7A5 | -
Muscle_r1620 | Muscle_leu_L [cytosol] + Muscle_phe_L [extracellular space] ⇌ Muscle_leu_L [extracellular space] + Muscle_phe_L [cytosol] | several | - | SLC7A5 | -
Muscle_r1628 | Muscle_leu_L [cytosol] + Muscle_tyr_L [extracellular space] ⇌ Muscle_tyr_L [cytosol] + Muscle_leu_L [extracellular space] | several | - | SLC7A5 | -
Muscle_r1642 | Muscle_leu_L [extracellular space] + Muscle_pro_L [cytosol] ⇌ Muscle_leu_L [cytosol] + Muscle_pro_L [extracellular space] | several | - | SLC7A5 | -
Muscle_r1644 | Muscle_leu_L [extracellular space] + Muscle_val_L [cytosol] ⇌ Muscle_leu_L [cytosol] + Muscle_val_L [extracellular space] | several | - | SLC7A5 | -
Muscle_r1645 | Muscle_thr_L [cytosol] + Muscle_leu_L [extracellular space] ⇌ Muscle_thr_L [extracellular space] + Muscle_leu_L [cytosol] | several | - | SLC7A5 | -
Muscle_r1646 | Muscle_hom_L [cytosol] + Muscle_leu_L [extracellular space] ⇌ Muscle_hom_L [extracellular space] + Muscle_leu_L [cytosol] | several | - | SLC7A5 | -
Muscle_r1595 | Muscle_ser_L [extracellular space] + Muscle_hom_L [cytosol] ⇌ Muscle_ser_L [cytosol] + Muscle_hom_L [extracellular space] | several | - | SLC7A5 | -
Muscle_r1606 | Muscle_hom_L [cytosol] + Muscle_met_L [extracellular space] ⇌ Muscle_met_L [cytosol] + Muscle_hom_L [extracellular space] | several | - | SLC7A5 | -
Muscle_r1616 | Muscle_hom_L [cytosol] + Muscle_trp_L [extracellular space] ⇌ Muscle_hom_L [extracellular space] + Muscle_trp_L [cytosol] | several | - | SLC7A5 | -
Muscle_r1625 | Muscle_hom_L [cytosol] + Muscle_phe_L [extracellular space] ⇌ Muscle_hom_L [extracellular space] + Muscle_phe_L [cytosol] | several | - | SLC7A5 | -
Muscle_r1633 | Muscle_hom_L [cytosol] + Muscle_tyr_L [extracellular space] ⇌ Muscle_hom_L [extracellular space] + Muscle_tyr_L [cytosol] | several | - | SLC7A5 | -
Muscle_r1651 | Muscle_hom_L [cytosol] + Muscle_pro_L [extracellular space] ⇌ Muscle_hom_L [extracellular space] + Muscle_pro_L [cytosol] | several | - | SLC7A5 | -
Muscle_r1658 | Muscle_hom_L [cytosol] + Muscle_val_L [extracellular space] ⇌ Muscle_hom_L [extracellular space] + Muscle_val_L [cytosol] | several | - | SLC7A5 | -
Muscle_r1660 | Muscle_thr_L [extracellular space] + Muscle_hom_L [cytosol] ⇌ Muscle_thr_L [cytosol] + Muscle_hom_L [extracellular space] | several | - | SLC7A5 | -
Muscle_r1662 | Muscle_hom_L [extracellular space] + Muscle_ile_L [cytosol] ⇌ Muscle_hom_L [cytosol] + Muscle_ile_L [extracellular space] | several | - | SLC7A5 | -
Muscle_r2535 | Muscle_hom_L [extracellular space] ⇌ Muscle_hom_L [cytosol] | several | - | SLC43A1 | -
Muscle_r2535m | Muscle_hom_L [mitochondrion] ⇌ Muscle_hom_L [cytosol] | several | - | - | -
Muscle_r1647 | Muscle_ile_L [cytosol] + Muscle_leu_L [extracellular space] ⇌ Muscle_ile_L [extracellular space] + Muscle_leu_L [cytosol] | several | - | SLC7A5 | -
Muscle_r1652 | Muscle_ile_L [cytosol] + Muscle_pro_L [extracellular space] ⇌ Muscle_ile_L [extracellular space] + Muscle_pro_L [cytosol] | several | - | SLC7A5 | -
Muscle_r1659 | Muscle_ile_L [cytosol] + Muscle_val_L [extracellular space] ⇌ Muscle_ile_L [extracellular space] + Muscle_val_L [cytosol] | several | - | SLC7A5 | -
Muscle_r1661 | Muscle_thr_L [extracellular space] + Muscle_ile_L [cytosol] ⇌ Muscle_thr_L [cytosol] + Muscle_ile_L [extracellular space] | several | - | SLC7A5 | -
Muscle_SERTHRNaEx | Muscle_na1 [extracellular space] + Muscle_ser_L [extracellular space] + Muscle_thr_L [cytosol] → Muscle_na1 [cytosol] + Muscle_ser_L [cytosol] + Muscle_thr_L [extracellular space] | several | - | SLC1A4 or SLC1A5 | -
Muscle_DHCHOLESTANATEt | Muscle_na1 [cytosol] + Muscle_dhcholestanate [cytosol] ⇌ Muscle_na1 [extracellular space] + Muscle_dhcholestanate [extracellular space] | several | - | - | -
Muscle_METt4 | Muscle_na1 [extracellular space] + Muscle_met_L [extracellular space] → Muscle_na1 [cytosol] + Muscle_met_L [cytosol] | several | - | SLC38A1 or SLC6A14 or SLC38A2 or SLC22A5 or (SLC6A19 and CLTRN) or (SLC6A19 and ACE2) | -
Muscle_METtec | Muscle_met_L [extracellular space] ⇌ Muscle_met_L [cytosol] | several | - | SLC43A1 or SLC43A2 | -
Muscle_r1585 | Muscle_ser_L [extracellular space] + Muscle_met_L [cytosol] ⇌ Muscle_ser_L [cytosol] + Muscle_met_L [extracellular space] | several | - | SLC7A5 | -
Muscle_r1597 | Muscle_trp_L [cytosol] + Muscle_met_L [extracellular space] ⇌ Muscle_met_L [cytosol] + Muscle_trp_L [extracellular space] | several | - | SLC7A5 | -
Muscle_r1598 | Muscle_met_L [extracellular space] + Muscle_phe_L [cytosol] ⇌ Muscle_met_L [cytosol] + Muscle_phe_L [extracellular space] | several | - | SLC7A5 | -
Muscle_r1599 | Muscle_tyr_L [cytosol] + Muscle_met_L [extracellular space] ⇌ Muscle_met_L [cytosol] + Muscle_tyr_L [extracellular space] | several | - | SLC7A5 | -
Muscle_r1602 | Muscle_met_L [extracellular space] + Muscle_pro_L [cytosol] ⇌ Muscle_met_L [cytosol] + Muscle_pro_L [extracellular space] | several | - | SLC7A5 | -
Muscle_r1604 | Muscle_met_L [extracellular space] + Muscle_val_L [cytosol] ⇌ Muscle_met_L [cytosol] + Muscle_val_L [extracellular space] | several | - | SLC7A5 | -
Muscle_r1605 | Muscle_thr_L [cytosol] + Muscle_met_L [extracellular space] ⇌ Muscle_thr_L [extracellular space] + Muscle_met_L [cytosol] | several | - | SLC7A5 | -
Muscle_THRSERNaEx | Muscle_na1 [extracellular space] + Muscle_ser_L [cytosol] + Muscle_thr_L [extracellular space] → Muscle_na1 [cytosol] + Muscle_ser_L [extracellular space] + Muscle_thr_L [cytosol] | several | - | SLC1A4 or SLC1A5 | -
Muscle_THCHOLSTOICt | Muscle_na1 [cytosol] + Muscle_thcholstoic [cytosol] ⇌ Muscle_na1 [extracellular space] + Muscle_thcholstoic [extracellular space] | several | - | - | -
Muscle_PROt4 | Muscle_na1 [extracellular space] + Muscle_pro_L [extracellular space] → Muscle_na1 [cytosol] + Muscle_pro_L [cytosol] | several | - | SLC38A4 or SLC38A1 or SLC38A2 or (SLC6A19 and CLTRN) or (SLC6A19 and ACE2) | -
Muscle_XOL7AH3t | Muscle_na1 [cytosol] + Muscle_xol7ah3 [cytosol] ⇌ Muscle_na1 [extracellular space] + Muscle_xol7ah3 [extracellular space] | several | - | SLC10A1 | -
Muscle_SERt4 | Muscle_na1 [extracellular space] + Muscle_ser_L [extracellular space] → Muscle_na1 [cytosol] + Muscle_ser_L [cytosol] | several | - | SLC38A1 or SLC6A14 or SLC38A2 or SLC38A4 or (SLC6A19 and CLTRN) or (SLC6A19 and ACE2) | -
Muscle_XOL7AONEt | Muscle_na1 [cytosol] + Muscle_xol7aone [cytosol] ⇌ Muscle_na1 [extracellular space] + Muscle_xol7aone [extracellular space] | several | - | - | -
Muscle_THRt4 | Muscle_na1 [extracellular space] + Muscle_thr_L [extracellular space] → Muscle_na1 [cytosol] + Muscle_thr_L [cytosol] | several | - | SLC6A14 or SLC38A1 or SLC38A2 or (SLC6A19 and CLTRN) or (SLC6A19 and ACE2) | -
Muscle_FATP6t | Muscle_na1 [cytosol] + Muscle_adrn [cytosol] ⇌ Muscle_na1 [extracellular space] + Muscle_adrn [extracellular space] | several | - | SLC27A5 or SLC27A2 | -
Muscle_TRPt4 | Muscle_na1 [extracellular space] + Muscle_trp_L [extracellular space] → Muscle_na1 [cytosol] + Muscle_trp_L [cytosol] | several | - | SLC6A14 or (SLC6A19 and CLTRN) or (SLC6A19 and ACE2) | -
Muscle_NAIt | 2 Muscle_na1 [extracellular space] + Muscle_i [extracellular space] ⇌ 2 Muscle_na1 [cytosol] + Muscle_i [cytosol] | several | - | SLC5A5 | -
Muscle_SUCCt4_2 | 2 Muscle_na1 [extracellular space] + Muscle_succ [extracellular space] ⇌ 2 Muscle_na1 [cytosol] + Muscle_succ [cytosol] | several | - | SLC13A2 | -
Muscle_GLYALDtr | Muscle_na1 [extracellular space] + Muscle_glyald [extracellular space] ⇌ Muscle_na1 [cytosol] + Muscle_glyald [cytosol] | several | - | - | -
Muscle_TTDCRNNAt | Muscle_na1 [cytosol] + Muscle_ttdcrn [cytosol] ⇌ Muscle_na1 [extracellular space] + Muscle_ttdcrn [extracellular space] | several | - | - | -
Muscle_TYRt4 | Muscle_na1 [extracellular space] + Muscle_tyr_L [extracellular space] → Muscle_na1 [cytosol] + Muscle_tyr_L [cytosol] | several | - | SLC6A14 or (SLC6A19 and CLTRN) or (SLC6A19 and ACE2) | -
Muscle_TYRt | Muscle_tyr_L [extracellular space] ⇌ Muscle_tyr_L [cytosol] | several | - | SLC16A10 | -
Muscle_r1588 | Muscle_ser_L [extracellular space] + Muscle_tyr_L [cytosol] ⇌ Muscle_ser_L [cytosol] + Muscle_tyr_L [extracellular space] | several | - | SLC7A5 | -
Muscle_r1586 | Muscle_ser_L [extracellular space] + Muscle_trp_L [cytosol] ⇌ Muscle_ser_L [cytosol] + Muscle_trp_L [extracellular space] | several | - | SLC7A5 | -
Muscle_r1591 | Muscle_ser_L [extracellular space] + Muscle_pro_L [cytosol] ⇌ Muscle_ser_L [cytosol] + Muscle_pro_L [extracellular space] | several | - | SLC7A5 | -
Muscle_r1612 | Muscle_pro_L [cytosol] + Muscle_trp_L [extracellular space] ⇌ Muscle_trp_L [cytosol] + Muscle_pro_L [extracellular space] | several | - | SLC7A5 | -
Muscle_r1621 | Muscle_phe_L [extracellular space] + Muscle_pro_L [cytosol] ⇌ Muscle_phe_L [cytosol] + Muscle_pro_L [extracellular space] | several | - | SLC7A5 | -
Muscle_r1608 | Muscle_phe_L [cytosol] + Muscle_trp_L [extracellular space] ⇌ Muscle_trp_L [cytosol] + Muscle_phe_L [extracellular space] | several | - | SLC7A5 | -
Muscle_r1618 | Muscle_tyr_L [cytosol] + Muscle_phe_L [extracellular space] ⇌ Muscle_phe_L [cytosol] + Muscle_tyr_L [extracellular space] | several | - | SLC7A5 | -
Muscle_r1623 | Muscle_phe_L [extracellular space] + Muscle_val_L [cytosol] ⇌ Muscle_phe_L [cytosol] + Muscle_val_L [extracellular space] | several | - | SLC7A5 | -
Muscle_r1624 | Muscle_thr_L [cytosol] + Muscle_phe_L [extracellular space] ⇌ Muscle_thr_L [extracellular space] + Muscle_phe_L [cytosol] | several | - | SLC7A5 | -
Muscle_LKYNRtr2 | Muscle_phe_L [cytosol] + Muscle_Lkynr [extracellular space] ⇌ Muscle_Lkynr [cytosol] + Muscle_phe_L [extracellular space] | several | - | SLC7A8 | -
Muscle_LKYNRtr | Muscle_Lkynr [extracellular space] ⇌ Muscle_Lkynr [cytosol] | several | - | SLC43A1 or SLC43A2 | -
Muscle_LKYNRtr3 | Muscle_leu_L [cytosol] + Muscle_Lkynr [extracellular space] ⇌ Muscle_Lkynr [cytosol] + Muscle_leu_L [extracellular space] | several | - | SLC43A1 | -
Muscle_LEUyLAThtc | Muscle_h [extracellular space] + Muscle_arg_L [cytosol] + Muscle_leu_L [extracellular space] → Muscle_h [cytosol] + Muscle_arg_L [extracellular space] + Muscle_leu_L [cytosol] | several | - | (SLC3A2 and SLC7A6) or (SLC7A7 and SLC3A2) | -
Muscle_ACACt2 | Muscle_h [extracellular space] + Muscle_acac [extracellular space] ⇌ Muscle_h [cytosol] + Muscle_acac [cytosol] | several | - | SLC16A1 | -
Muscle_ACACtx | Muscle_acac [cytosol] ⇌ Muscle_acac [compartment x] | several | - | - | -
Muscle_CYTDt2r | Muscle_h [extracellular space] + Muscle_cytd [extracellular space] ⇌ Muscle_h [cytosol] + Muscle_cytd [cytosol] | several | - | SLC28A3 | -
Muscle_CYTDt | Muscle_cytd [extracellular space] ⇌ Muscle_cytd [cytosol] | several | - | SLC29A2 or SLC29A1 | -
Muscle_TYMte2 | Muscle_h [cytosol] + Muscle_tym [cytosol] ⇌ Muscle_h [extracellular space] + Muscle_tym [extracellular space] | several | - | SLC29A4 | -
Muscle_FOLTle | Muscle_h [extracellular space] + Muscle_fol [extracellular space] → Muscle_h [cytosol] + Muscle_fol [cytosol] | several | - | SLC46A1 | -
Muscle_FOLt2 | Muscle_h2o [cytosol] + Muscle_fol [extracellular space] ⇌ Muscle_h2o [extracellular space] + Muscle_fol [cytosol] | several | - | SLC19A1 or SLC19A1 | -
Muscle_FOLt2le | Muscle_fol [extracellular space] + Muscle_oh1 [cytosol] ⇌ Muscle_fol [cytosol] + Muscle_oh1 [extracellular space] | several | - | - | -
Muscle_APRGSTRNt1e | Muscle_aprgstrn [extracellular space] + Muscle_oh1 [cytosol] ⇌ Muscle_aprgstrn [cytosol] + Muscle_oh1 [extracellular space] | several | - | SLC19A1 | -
Muscle_HMR_7977 | Muscle_aprgstrn [cytosol] ⇌ Muscle_aprgstrn [extracellular space] | several | - | - | -
Muscle_MLTHFte2 | Muscle_oh1 [cytosol] + Muscle_mlthf [extracellular space] ⇌ Muscle_mlthf [cytosol] + Muscle_oh1 [extracellular space] | several | - | SLC19A1 or SLC19A1 | -
Muscle_H2OGLYAQPt | Muscle_h2o [extracellular space] + Muscle_glyc [extracellular space] ⇌ Muscle_h2o [cytosol] + Muscle_glyc [cytosol] | several | - | AQP3 or AQP7 or AQP9 or AQP10 | -
Muscle_GLYCtm | Muscle_glyc [cytosol] ⇌ Muscle_glyc [mitochondrion] | several | - | - | -
Muscle_GLYCTDle | Muscle_glyc [extracellular space] ⇌ Muscle_glyc [cytosol] | several | - | - | -
Muscle_H2Oter | Muscle_h2o [cytosol] ⇌ Muscle_h2o [endoplasmic reticulum] | several | - | - | -
Muscle_H2Otg | Muscle_h2o [cytosol] ⇌ Muscle_h2o [Golgi apparatus] | several | - | - | -
Muscle_H2Otly | Muscle_h2o [cytosol] ⇌ Muscle_h2o [compartment l] | several | - | - | -
Muscle_H2Otn | Muscle_h2o [nucleus] ⇌ Muscle_h2o [cytosol] | several | - | - | -
Muscle_HKt | Muscle_h2o [cytosol] + Muscle_atp [cytosol] + Muscle_k [extracellular space] → Muscle_adp [cytosol] + Muscle_pi [cytosol] + Muscle_h [extracellular space] + Muscle_k [cytosol] | several | - | ATP4A and ATP4B | -
Muscle_METyLATthc | Muscle_h [extracellular space] + Muscle_arg_L [cytosol] + Muscle_met_L [extracellular space] → Muscle_h [cytosol] + Muscle_arg_L [extracellular space] + Muscle_met_L [cytosol] | several | - | (SLC3A2 and SLC7A6) or (SLC7A7 and SLC3A2) | -
Muscle_PYRt2m | Muscle_h [cytosol] + Muscle_pyr [cytosol] → Muscle_h [mitochondrion] + Muscle_pyr [mitochondrion] | several | - | SLC16A1 | -
Muscle_PHEyLATthc | Muscle_h [extracellular space] + Muscle_arg_L [cytosol] + Muscle_phe_L [extracellular space] → Muscle_h [cytosol] + Muscle_arg_L [extracellular space] + Muscle_phe_L [cytosol] | several | - | (SLC3A2 and SLC7A6) or (SLC7A7 and SLC3A2) | -
Muscle_TAUPAT1c | Muscle_h [extracellular space] + Muscle_taur [extracellular space] → Muscle_h [cytosol] + Muscle_taur [cytosol] | several | - | SLC36A1 | -
Muscle_r0934 | Muscle_taur [cytosol] → Muscle_taur [compartment x] | several | - | SLC6A6 | -
Muscle_ACNAMt2 | Muscle_h [extracellular space] + Muscle_acnam [extracellular space] → Muscle_h [cytosol] + Muscle_acnam [cytosol] | several | - | - | -
Muscle_MLTHFte | Muscle_h [extracellular space] + Muscle_mlthf [extracellular space] → Muscle_h [cytosol] + Muscle_mlthf [cytosol] | several | - | SLC46A1 | -
Muscle_HMR_9584 | Muscle_h [extracellular space] + Muscle_M02467 [extracellular space] → Muscle_h [cytosol] + Muscle_M02467 [cytosol] | several | - | SLC47A1 or SLC47A2 | -
Muscle_HMR_9583 | Muscle_M02467 [cytosol] ⇌ Muscle_M02467 [extracellular space] | several | - | SLC22A2 or SLC22A1 | -
Muscle_EX_h(e)_[bc] | Muscle_h [extracellular space] ⇌ H+ [bc] | several | - | - | -
Muscle_r1492 | Muscle_k [cytosol] → Muscle_k [extracellular space] | several | - | (KCNJ8 and ABCC8) or (KCNJ8 and ABCC9) or (KCNJ11 and ABCC8) or (KCNJ11 and ABCC9) | -
Muscle_PSFLIPm | Muscle_h2o [cytosol] + Muscle_atp [cytosol] + Muscle_ps_hs [cytosol] → Muscle_h [cytosol] + Muscle_adp [cytosol] + Muscle_pi [cytosol] + Muscle_ps_hs [mitochondrion] | several | - | ATP8A1 or ATP10A | -
Muscle_r2497 | Muscle_h2o [cytosol] + Muscle_atp [cytosol] + Muscle_arachd [cytosol] → Muscle_h [cytosol] + Muscle_adp [cytosol] + Muscle_pi [cytosol] + Muscle_arachd [compartment x] | several | - | ABCD1 | -
Muscle_r2502 | Muscle_h2o [cytosol] + Muscle_atp [cytosol] + Muscle_lnlccoa [cytosol] → Muscle_h [cytosol] + Muscle_adp [cytosol] + Muscle_pi [cytosol] + Muscle_lnlccoa [compartment x] | several | - | ABCD1 | -
Muscle_r2517 | Muscle_h2o [cytosol] + Muscle_atp [cytosol] + Muscle_thcholstoic [cytosol] → Muscle_h [cytosol] + Muscle_adp [cytosol] + Muscle_pi [cytosol] + Muscle_thcholstoic [compartment x] | several | - | ABCD3 | -
Muscle_HMR_1623 | Muscle_thcholstoic [cytosol] ⇌ Muscle_thcholstoic [compartment x] | several | - | - | -
Muscle_NRVNCCOAtxc | Muscle_h2o [cytosol] + Muscle_atp [cytosol] + Muscle_nrvnccoa [cytosol] → Muscle_h [cytosol] + Muscle_adp [cytosol] + Muscle_pi [cytosol] + Muscle_nrvnccoa [compartment x] | several | - | ABCD1 and ABCD2 | -
Muscle_NRVNCCOAtx | Muscle_nrvnccoa [cytosol] ⇌ Muscle_nrvnccoa [compartment x] | several | - | - | -
Muscle_PGLYCABCte | Muscle_h2o [cytosol] + Muscle_atp [cytosol] + Muscle_pglyc_hs [cytosol] → Muscle_h [cytosol] + Muscle_adp [cytosol] + Muscle_pi [cytosol] + Muscle_pglyc_hs [extracellular space] | several | - | ABCA3 | -
Muscle_PGLYCt | Muscle_pglyc_hs [extracellular space] ⇌ Muscle_pglyc_hs [cytosol] | several | - | - | -
Muscle_RIBFLVte | Muscle_h2o [cytosol] + Muscle_atp [cytosol] + Muscle_ribflv [cytosol] → Muscle_h [cytosol] + Muscle_adp [cytosol] + Muscle_pi [cytosol] + Muscle_ribflv [extracellular space] | several | - | SLC52A2 or SLC52A1 | -
Muscle_r1106 | Muscle_ribflv [extracellular space] ⇌ Muscle_ribflv [cytosol] | several | - | - | -
Muscle_CHSTEROLt | Muscle_h2o [cytosol] + Muscle_atp [cytosol] + Muscle_chsterol [cytosol] → Muscle_h [cytosol] + Muscle_adp [cytosol] + Muscle_pi [cytosol] + Muscle_chsterol [extracellular space] | several | - | STARD3 | -
Muscle_r1050 | Muscle_chsterol [extracellular space] ⇌ Muscle_chsterol [cytosol] | several | - | - | -
Muscle_CHSTEROLtrc | Muscle_chsterol [endoplasmic reticulum] ⇌ Muscle_chsterol [cytosol] | several | - | - | -
Muscle_12HPETATP | Muscle_h2o [cytosol] + Muscle_atp [cytosol] + Muscle_12HPET [cytosol] → Muscle_h [cytosol] + Muscle_adp [cytosol] + Muscle_pi [cytosol] + Muscle_12HPET [extracellular space] | several | - | - | -
Muscle_CE2510t | Muscle_h2o [cytosol] + Muscle_atp [cytosol] + Muscle_CE2510 [cytosol] → Muscle_h [cytosol] + Muscle_adp [cytosol] + Muscle_pi [cytosol] + Muscle_CE2510 [extracellular space] | several | - | - | -
Muscle_CE2510ABCt | Muscle_h2o [cytosol] + Muscle_atp [cytosol] + Muscle_CE2510 [extracellular space] → Muscle_h [cytosol] + Muscle_adp [cytosol] + Muscle_pi [cytosol] + Muscle_CE2510 [cytosol] | several | - | SLC27A1 or SLC27A2 or SLC27A3 or SLC27A4 or SLC27A5 or SLC27A6 | -
Muscle_CE2537ATP | Muscle_h2o [cytosol] + Muscle_atp [cytosol] + Muscle_CE2537 [cytosol] → Muscle_h [cytosol] + Muscle_adp [cytosol] + Muscle_pi [cytosol] + Muscle_CE2537 [extracellular space] | several | - | - | -
Muscle_CE2537ABCt | Muscle_h2o [cytosol] + Muscle_atp [cytosol] + Muscle_CE2537 [extracellular space] → Muscle_h [cytosol] + Muscle_adp [cytosol] + Muscle_pi [cytosol] + Muscle_CE2537 [cytosol] | several | - | SLC27A1 or SLC27A2 or SLC27A3 or SLC27A4 or SLC27A5 or SLC27A6 | -
Muscle_ESTRIOLATP | Muscle_h2o [cytosol] + Muscle_atp [cytosol] + Muscle_estriol [cytosol] → Muscle_h [cytosol] + Muscle_adp [cytosol] + Muscle_pi [cytosol] + Muscle_estriol [extracellular space] | several | - | - | -
Muscle_H2Ot | Muscle_h2o [extracellular space] ⇌ Muscle_h2o [cytosol] | several | - | - | -
Muscle_NRVNCABCt | Muscle_h2o [cytosol] + Muscle_atp [cytosol] + Muscle_nrvnc [extracellular space] → Muscle_h [cytosol] + Muscle_adp [cytosol] + Muscle_pi [cytosol] + Muscle_nrvnc [cytosol] | several | - | SLC27A1 or SLC27A2 or SLC27A3 or SLC27A4 or SLC27A5 or SLC27A6 | -
Muscle_PCHOLN224_HSABCt | Muscle_h2o [cytosol] + Muscle_atp [cytosol] + Muscle_pcholn224_hs [cytosol] → Muscle_h [cytosol] + Muscle_adp [cytosol] + Muscle_pi [cytosol] + Muscle_pcholn224_hs [extracellular space] | several | - | ABCB4 or ABCA1 or ATP8B1 or ATP8B2 or ATP10A | -
Muscle_PCHOLN224_HSt1e | Muscle_pcholn224_hs [extracellular space] → Muscle_pcholn224_hs [cytosol] | several | - | - | -
Muscle_C05770te | Muscle_h2o [cytosol] + Muscle_atp [cytosol] + Muscle_C05770 [cytosol] → Muscle_h [cytosol] + Muscle_adp [cytosol] + Muscle_pi [cytosol] + Muscle_C05770 [extracellular space] | several | - | SLCO1B1 or SLCO1B3 or SLCO2B1 | -
Muscle_ANDRSTANDRtr | Muscle_h2o [cytosol] + Muscle_atp [cytosol] + Muscle_andrstandn [endoplasmic reticulum] → Muscle_h [cytosol] + Muscle_adp [cytosol] + Muscle_pi [cytosol] + Muscle_andrstandn [cytosol] | several | - | - | -
Muscle_CE5025t | Muscle_h2o [cytosol] + Muscle_atp [cytosol] + Muscle_CE5025 [cytosol] → Muscle_h [cytosol] + Muscle_adp [cytosol] + Muscle_pi [cytosol] + Muscle_CE5025 [extracellular space] | several | - | RALBP1 or ABCC1 | -
Muscle_H2Otp | Muscle_h2o [cytosol] ⇌ Muscle_h2o [compartment x] | several | - | - | -
Muscle_UREAt5 | Muscle_h2o [extracellular space] + Muscle_urea [extracellular space] ⇌ Muscle_h2o [cytosol] + Muscle_urea [cytosol] | several | - | SLC5A1 | -
Muscle_DCSPTN1COAtxc | Muscle_h2o [cytosol] + Muscle_atp [cytosol] + Muscle_dcsptn1coa [cytosol] → Muscle_h [cytosol] + Muscle_adp [cytosol] + Muscle_pi [cytosol] + Muscle_dcsptn1coa [compartment x] | several | - | ABCD1 and ABCD2 | -
Muscle_DCSPTN1COAtx | Muscle_dcsptn1coa [cytosol] ⇌ Muscle_dcsptn1coa [compartment x] | several | - | - | -
Muscle_SCP21cx | Muscle_h2o [cytosol] + Muscle_atp [cytosol] + Muscle_phytcoa [cytosol] → Muscle_h [cytosol] + Muscle_adp [cytosol] + Muscle_pi [cytosol] + Muscle_phytcoa [compartment x] | several | - | ABCD3 | -
Muscle_SCP21x | Muscle_phytcoa [cytosol] ⇌ Muscle_phytcoa [compartment x] | several | - | SCP2 | -
Muscle_XOL7AH3ATP | Muscle_h2o [cytosol] + Muscle_atp [cytosol] + Muscle_xol7ah3 [cytosol] → Muscle_h [cytosol] + Muscle_adp [cytosol] + Muscle_pi [cytosol] + Muscle_xol7ah3 [extracellular space] | several | - | ABCB11 or ABCC3 or ABCC11 | -
Muscle_PCHOLSTE_HSABCt | Muscle_h2o [cytosol] + Muscle_atp [cytosol] + Muscle_pcholste_hs [cytosol] → Muscle_h [cytosol] + Muscle_adp [cytosol] + Muscle_pi [cytosol] + Muscle_pcholste_hs [extracellular space] | several | - | ABCB4 or ABCA1 or ATP8B1 or ATP8B2 or ATP10A | -
Muscle_PCHOLSTE_HSt1e | Muscle_pcholste_hs [extracellular space] → Muscle_pcholste_hs [cytosol] | several | - | - | -
Muscle_H2Otm | Muscle_h2o [cytosol] ⇌ Muscle_h2o [mitochondrion] | several | - | AQP8 | -
Muscle_UREAtm | Muscle_urea [cytosol] ⇌ Muscle_urea [mitochondrion] | several | - | AQP9 | -
Muscle_UREAt | Muscle_urea [extracellular space] ⇌ Muscle_urea [cytosol] | several | - | SLC5A1 | -
Muscle_EX_h2o(e)_[bc] | Muscle_h2o [extracellular space] ⇌ H2O [bc] | several | - | - | -
Muscle_34DHPHELAT1tc | Muscle_34dhphe [extracellular space] + Muscle_leu_L [cytosol] → Muscle_34dhphe [cytosol] + Muscle_leu_L [extracellular space] | several | - | SLC7A5 and SLC3A2 | -
Muscle_34DHPHEt | Muscle_34dhphe [extracellular space] ⇌ Muscle_34dhphe [cytosol] | several | - | SLC16A10 | -
Muscle_r1594 | Muscle_ser_L [extracellular space] + Muscle_thr_L [cytosol] ⇌ Muscle_ser_L [cytosol] + Muscle_thr_L [extracellular space] | several | - | SLC7A5 | -
Muscle_r1593 | Muscle_ser_L [extracellular space] + Muscle_val_L [cytosol] ⇌ Muscle_ser_L [cytosol] + Muscle_val_L [extracellular space] | several | - | SLC7A5 | -
Muscle_r2526 | Muscle_ser_L [extracellular space] ⇌ Muscle_ser_L [cytosol] | several | - | SLC43A1 | -
Muscle_VALt4 | Muscle_na1 [extracellular space] + Muscle_val_L [extracellular space] → Muscle_na1 [cytosol] + Muscle_val_L [cytosol] | several | - | SLC6A14 or (SLC6A19 and CLTRN) or (SLC6A19 and ACE2) | -
Muscle_VALt5m | Muscle_val_L [cytosol] ⇌ Muscle_val_L [mitochondrion] | several | - | - | -
Muscle_VALtec | Muscle_val_L [extracellular space] ⇌ Muscle_val_L [cytosol] | several | - | SLC43A1 or SLC43A2 | -
Muscle_r1614 | Muscle_trp_L [extracellular space] + Muscle_val_L [cytosol] ⇌ Muscle_trp_L [cytosol] + Muscle_val_L [extracellular space] | several | - | SLC7A5 | -
Muscle_r1609 | Muscle_tyr_L [cytosol] + Muscle_trp_L [extracellular space] ⇌ Muscle_trp_L [cytosol] + Muscle_tyr_L [extracellular space] | several | - | SLC7A5 | -
Muscle_r1615 | Muscle_thr_L [cytosol] + Muscle_trp_L [extracellular space] ⇌ Muscle_thr_L [extracellular space] + Muscle_trp_L [cytosol] | several | - | SLC7A5 | -
Muscle_r1632 | Muscle_thr_L [cytosol] + Muscle_tyr_L [extracellular space] ⇌ Muscle_thr_L [extracellular space] + Muscle_tyr_L [cytosol] | several | - | SLC7A5 | -
Muscle_r1650 | Muscle_thr_L [cytosol] + Muscle_pro_L [extracellular space] ⇌ Muscle_thr_L [extracellular space] + Muscle_pro_L [cytosol] | several | - | SLC7A5 | -
Muscle_r1629 | Muscle_pro_L [cytosol] + Muscle_tyr_L [extracellular space] ⇌ Muscle_tyr_L [cytosol] + Muscle_pro_L [extracellular space] | several | - | SLC7A5 | -
Muscle_r1649 | Muscle_pro_L [extracellular space] + Muscle_val_L [cytosol] ⇌ Muscle_pro_L [cytosol] + Muscle_val_L [extracellular space] | several | - | SLC7A5 | -
Muscle_ASPPROASCT1 | Muscle_na1 [extracellular space] + Muscle_asp_L [extracellular space] + Muscle_pro_L [cytosol] → Muscle_na1 [cytosol] + Muscle_asp_L [cytosol] + Muscle_pro_L [extracellular space] | several | - | SLC1A4 | -
Muscle_PROPAT4te | Muscle_pro_L [extracellular space] ⇌ Muscle_pro_L [cytosol] | several | - | SLC36A4 | -
Muscle_r1631 | Muscle_tyr_L [extracellular space] + Muscle_val_L [cytosol] ⇌ Muscle_tyr_L [cytosol] + Muscle_val_L [extracellular space] | several | - | SLC7A5 | -
Muscle_r1657 | Muscle_thr_L [cytosol] + Muscle_val_L [extracellular space] ⇌ Muscle_thr_L [extracellular space] + Muscle_val_L [cytosol] | several | - | SLC7A5 | -
Muscle_r2534 | Muscle_thr_L [extracellular space] ⇌ Muscle_thr_L [cytosol] | several | - | SLC43A1 | -
Muscle_HKYNRtr | Muscle_trp_L [cytosol] + Muscle_hLkynr [extracellular space] ⇌ Muscle_hLkynr [cytosol] + Muscle_trp_L [extracellular space] | several | - | SLC7A5 | -
Muscle_TRPt | Muscle_trp_L [extracellular space] ⇌ Muscle_trp_L [cytosol] | several | - | SLC6A14 or (SLC6A19 and CLTRN) or (SLC6A19 and ACE2) | -
Muscle_URIt4 | Muscle_na1 [extracellular space] + Muscle_uri [extracellular space] → Muscle_na1 [cytosol] + Muscle_uri [cytosol] | several | - | SLC28A1 or SLC28A1 or SLC28A3 or SLC28A2 | -
Muscle_URIt | Muscle_uri [extracellular space] ⇌ Muscle_uri [cytosol] | several | - | SLC29A2 or SLC29A1 | -
Muscle_r1045 | Muscle_na1 [extracellular space] + Muscle_dgsn [extracellular space] → Muscle_na1 [cytosol] + Muscle_dgsn [cytosol] | several | - | SLC28A2 or SLC28A3 | -
Muscle_DGSNt | Muscle_dgsn [extracellular space] ⇌ Muscle_dgsn [cytosol] | several | - | SLC29A2 | -
Muscle_r2449 | Muscle_na1 [extracellular space] + Muscle_din [extracellular space] → Muscle_na1 [cytosol] + Muscle_din [cytosol] | several | - | SLC28A2 or SLC28A3 | -
Muscle_DINt | Muscle_din [extracellular space] ⇌ Muscle_din [cytosol] | several | - | SLC29A2 | -
Muscle_GLNt4 | Muscle_na1 [extracellular space] + Muscle_gln_L [extracellular space] → Muscle_na1 [cytosol] + Muscle_gln_L [cytosol] | several | - | SLC38A1 or SLC6A14 or SLC38A2 or SLC38A4 or (SLC6A19 and CLTRN) or (SLC6A19 and ACE2) | -
Muscle_SELMETHte | Muscle_na1 [extracellular space] + Muscle_selmeth [extracellular space] → Muscle_na1 [cytosol] + Muscle_selmeth [cytosol] | several | - | SLC38A1 or SLC6A14 or SLC38A2 or SLC22A5 or (SLC6A19 and CLTRN) or (SLC6A19 and ACE2) | -
Muscle_SELMETHt2e | Muscle_selmeth [extracellular space] ⇌ Muscle_selmeth [cytosol] | several | - | - | -
Muscle_EX_na1(e)_[bc] | Muscle_na1 [extracellular space] ⇌ Sodium [bc] | several | - | - | -
Muscle_r1144 | Muscle_na1 [extracellular space] + Muscle_glu_L [extracellular space] → Muscle_na1 [cytosol] + Muscle_glu_L [cytosol] | several | - | SLC38A3 | -
Muscle_EX_ttdcrn(e)_[bc] | Muscle_ttdcrn [extracellular space] ⇌ ttdcrn [bc] | several | - | - | -
Lung_EX_ttdcrn(e)_[bc] | Lung_ttdcrn [extracellular space] ⇌ ttdcrn [bc] | several | - | - | -
Skin_EX_ttdcrn(e)_[bc] | Skin_ttdcrn [extracellular space] ⇌ ttdcrn [bc] | several | - | - | -
Adipocytes_EX_ttdcrn(e)_[bc] | Adipocytes_ttdcrn [extracellular space] ⇌ ttdcrn [bc] | several | - | - | -
Retina_EX_ttdcrn(e)_[bc] | Retina_ttdcrn [extracellular space] ⇌ ttdcrn [bc] | several | - | - | -
Heart_EX_ttdcrn(e)_[bc] | Heart_ttdcrn [extracellular space] ⇌ ttdcrn [bc] | several | - | - | -
RBC_EX_ttdcrn(e)_[bc] | RBC_ttdcrn [extracellular space] ⇌ ttdcrn [bc] | several | - | - | -
Kidney_EX_ttdcrn(e)_[bc] | ttdcrn [bc] → Kidney_ttdcrn [extracellular space] | several | - | - | -
Kidney_EX_ttdcrn(e)_[u] | Kidney_ttdcrn [extracellular space] → ttdcrn [compartment u] | several | - | - | -
Kidney_EX_ttdcrn(e)_[bcK] | Kidney_ttdcrn [extracellular space] → Kidney_ttdcrn [bcK] | several | - | - | -
Kidney_EX_ttdcrn[bcK]_[bc] | Kidney_ttdcrn [bcK] → ttdcrn [bc] | several | - | - | -
BBB_TTDCRN[CSF]upt | ttdcrn [bc] → ttdcrn [csf] | several | - | - | -
Brain_EX_ttdcrn(e)_[csf] | Brain_ttdcrn [extracellular space] ⇌ ttdcrn [csf] | several | - | - | -
BBB_TTDCRN[CSF]exp | ttdcrn [csf] → ttdcrn [bc] | several | - | - | -
Liver_EX_ttdcrn(e)_[bc] | Liver_ttdcrn [extracellular space] ⇌ ttdcrn [bc] | several | - | - | -
Muscle_HMR_9626 | Muscle_so4 [endoplasmic reticulum] ⇌ Muscle_so4 [cytosol] | several | - | - | -
Muscle_HMR_1311 | Muscle_prostgh2 [cytosol] ⇌ Muscle_prostgh2 [endoplasmic reticulum] | several | - | - | -
Muscle_THMtrbc | Muscle_thm [extracellular space] ⇌ Muscle_thm [cytosol] | several | - | - | -
Muscle_THYMDtm | Muscle_thymd [cytosol] ⇌ Muscle_thymd [mitochondrion] | several | - | SLC29A1 | -
Muscle_r2465 | Muscle_zn2 [cytosol] → Muscle_zn2 [extracellular space] | several | - | SLC30A1 | -
Muscle_PTCRTD | Muscle_ptrc [extracellular space] ⇌ Muscle_ptrc [cytosol] | several | - | - | -
Muscle_r0907 | Muscle_ptrc [mitochondrion] ⇌ Muscle_ptrc [cytosol] | several | - | - | -
Muscle_HIStiDF | Muscle_his_L [extracellular space] → Muscle_his_L [cytosol] | several | - | SLC38A4 | -
Muscle_r0839 | Muscle_orot [extracellular space] ⇌ Muscle_orot [cytosol] | several | - | - | -
Muscle_PRO_Dtde | Muscle_pro_D [cytosol] ⇌ Muscle_pro_D [extracellular space] | several | - | - | -
Muscle_EX_pro_D(e)_[bc] | Muscle_pro_D [extracellular space] ⇌ pro_D [bc] | several | - | - | -
Kidney_EX_pro_D(e)_[bc] | pro_D [bc] → Kidney_pro_D [extracellular space] | several | - | - | -
Muscle_O2Stm | Muscle_o2s [cytosol] ⇌ Muscle_o2s [mitochondrion] | several | - | - | -
Muscle_DHORD9 | Muscle_q10 [mitochondrion] + Muscle_dhor_S [cytosol] → Muscle_q10h2 [mitochondrion] + Muscle_orot [cytosol] | several | - | DHODH | -
Muscle_NH4tn | Muscle_nh4 [cytosol] ⇌ Muscle_nh4 [nucleus] | several | - | - | -
Muscle_NH4tp | Muscle_nh4 [cytosol] ⇌ Muscle_nh4 [compartment x] | several | - | - | -
Muscle_NH4tb | Muscle_nh4 [extracellular space] ⇌ Muscle_nh4 [cytosol] | several | - | - | -
Muscle_NH4tr | Muscle_nh4 [cytosol] ⇌ Muscle_nh4 [endoplasmic reticulum] | several | - | - | -
Muscle_FORtr | Muscle_for [cytosol] ⇌ Muscle_for [endoplasmic reticulum] | several | - | - | -
Muscle_EX_ala_L(e)_[bc] | Muscle_ala_L [extracellular space] → ala_L [bc] | several | - | - | -
Muscle_r1116 | Muscle_atp [cytosol] ⇌ Muscle_atp [extracellular space] | several | - | - | -
Muscle_DOCO13EFATP | Muscle_atp [cytosol] + Muscle_coa [cytosol] + Muscle_doco13ac [extracellular space] → Muscle_amp [cytosol] + Muscle_ppi [cytosol] + Muscle_doco13ecoa [cytosol] | several | - | SLC27A1 or SLC27A2 or SLC27A3 or SLC27A4 or SLC27A5 or SLC27A6 | -
Muscle_LINOFATPtc | Muscle_atp [cytosol] + Muscle_coa [cytosol] + Muscle_lnlc [extracellular space] → Muscle_amp [cytosol] + Muscle_ppi [cytosol] + Muscle_lnlccoa [cytosol] | several | - | SLC27A4 | -
Muscle_r1318 | Muscle_lnlccoa [cytosol] ⇌ Muscle_lnlccoa [endoplasmic reticulum] | several | - | - | -
Muscle_OLEICFATPtc | Muscle_atp [cytosol] + Muscle_coa [cytosol] + Muscle_ocdcea [extracellular space] → Muscle_amp [cytosol] + Muscle_ppi [cytosol] + Muscle_odecoa [cytosol] | several | - | SLC27A4 | -
Muscle_ODECOAtx | Muscle_odecoa [cytosol] ⇌ Muscle_odecoa [compartment x] | several | - | - | -
Muscle_RTOTAL2FATPc | Muscle_atp [cytosol] + Muscle_coa [cytosol] + Muscle_Rtotal2 [extracellular space] → Muscle_amp [cytosol] + Muscle_ppi [cytosol] + Muscle_Rtotal2coa [cytosol] | several | - | SLC27A4 | -
Muscle_RTOTALFATPc | Muscle_atp [cytosol] + Muscle_coa [cytosol] + Muscle_Rtotal [extracellular space] → Muscle_amp [cytosol] + Muscle_ppi [cytosol] + Muscle_Rtotalcoa [cytosol] | several | - | SLC27A4 | -
Muscle_OCT11EFATP | Muscle_atp [cytosol] + Muscle_coa [cytosol] + Muscle_vacc [extracellular space] → Muscle_amp [cytosol] + Muscle_ppi [cytosol] + Muscle_octd11ecoa [cytosol] | several | - | SLC27A1 or SLC27A2 or SLC27A3 or SLC27A4 or SLC27A5 or SLC27A6 | -
Muscle_TTDCAFATPc | Muscle_atp [cytosol] + Muscle_coa [cytosol] + Muscle_ttdca [extracellular space] → Muscle_amp [cytosol] + Muscle_ppi [cytosol] + Muscle_tdcoa [cytosol] | several | - | - | -
Muscle_DNDPt31m | Muscle_atp [mitochondrion] + Muscle_dcdp [cytosol] → Muscle_atp [cytosol] + Muscle_dcdp [mitochondrion] | several | - | SLC25A19 | -
Muscle_DNDPt32m | Muscle_atp [mitochondrion] + Muscle_dgdp [cytosol] → Muscle_atp [cytosol] + Muscle_dgdp [mitochondrion] | several | - | SLC25A19 | -
Muscle_DNDPt2m | Muscle_atp [mitochondrion] + Muscle_datp [cytosol] → Muscle_atp [cytosol] + Muscle_datp [mitochondrion] | several | - | SLC25A19 | -
Muscle_DNDPt57m | Muscle_atp [mitochondrion] + Muscle_dgtp [cytosol] → Muscle_atp [cytosol] + Muscle_dgtp [mitochondrion] | several | - | SLC25A19 | -
Muscle_CA2t | Muscle_ca2 [extracellular space] ⇌ Muscle_ca2 [cytosol] | several | - | - | -
Skin_EX_glc_D(e)_[bc] | Skin_glc_D [extracellular space] ⇌ glc_D [bc] | several | - | - | -
Adipocytes_EX_glc_D(e)_[bc] | Adipocytes_glc_D [extracellular space] ⇌ glc_D [bc] | several | - | - | -
Retina_EX_glc_D(e)_[bc] | Retina_glc_D [extracellular space] ⇌ glc_D [bc] | several | - | - | -
Heart_EX_glc_D(e)_[bc] | Heart_glc_D [extracellular space] ⇌ glc_D [bc] | several | - | - | -
Thyroidgland_EX_glc_D(e)_[bc] | Thyroidgland_glc_D [extracellular space] ⇌ glc_D [bc] | several | - | - | -
Pthyroidgland_EX_glc_D(e)_[bc] | Pthyroidgland_glc_D [extracellular space] ⇌ glc_D [bc] | several | - | - | -
Stomach_EX_glc_D(e)_[bc] | Stomach_glc_D [extracellular space] ⇌ glc_D [bc] | several | - | - | -

Subsystem: Transport